One subsystem of modelPP_galactosidase (edkerk/pcSecYeastSpecies), a genome-scale metabolic model of Komagataella phaffii GS115: 6212 reactions and 186 genes (part 23 of 29).
The model file names no subsystems; reactions are grouped by the subsystem or pathway that their identifiers have in BiGG, VMH, KEGG or MetaCyc, so a group may be only a fragment of its pathway.

4801. export PAS_chr4_0580 subunit from m
   PAS_chr4_0580_subunit [mitochondrion] → PAS_chr4_0580_subunit [cytoplasm]

4802. Importing PAS_chr4_0587 into m
   PAS_chr4_0587_peptide [cytoplasm] → PAS_chr4_0587_peptide [mitochondrion]

4803. export PAS_chr4_0587 subunit from m
   PAS_chr4_0587_subunit [mitochondrion] → PAS_chr4_0587_subunit [cytoplasm]

4804. Importing PAS_chr4_0592 into m
   PAS_chr4_0592_peptide [cytoplasm] → PAS_chr4_0592_peptide [mitochondrion]

4805. export PAS_chr4_0592 subunit from m
   PAS_chr4_0592_subunit [mitochondrion] → PAS_chr4_0592_subunit [cytoplasm]

4806. PAS_chr4_0598_Post_translation_PSTA_sec_BIP_NEFS_complex
   14 H2O [cytoplasm] + 14 ATP [cytoplasm] + PAS_chr4_0598_translocate_3 [cytoplasm] → 14 H+ [cytoplasm] + 14 Phosphate [cytoplasm] + 14 ADP [cytoplasm] + PAS_chr4_0598 [endoplasmic reticulum]

4807. PAS_chr4_0598_Signal peptidase
   H2O [cytoplasm] + PAS_chr4_0598_translocate_3 [cytoplasm] → PAS_chr4_0598 [endoplasmic reticulum] + PAS_chr4_0598_sp [endoplasmic reticulum]

4808. PAS_chr4_0598_export sp to cytosol
   PAS_chr4_0598_sp [endoplasmic reticulum] → PAS_chr4_0598_sp [cytoplasm]

4809. PAS_chr4_0598_Survaliancecplx formation of misfoled protein_Yos9p_Hrd1p_Hrd3p
   8 Ubiquitin_for_Transfer [cytoplasm] + PAS_chr4_0598_misf_G5 [endoplasmic reticulum] → 8 Ubiquitin [cytoplasm] + PAS_chr4_0598_misf_G6 [cytoplasm]

4810. PAS_chr4_0598_COPII_common_ERGLA_Sec12p_Sar1p_Sec23p_Sec24p_Erv29p COPII formation
   PAS_chr4_0598_COP_coated [endoplasmic reticulum] → PAS_chr4_0598_COP_coated [cytoplasm]

4811. PAS_chr4_0598_COPII_common_ERGLA_Ypt1p_Uso1p_Bet3p_Bet5p_Trs20p_Trs23p_Trs31p_Trs33p COPII fusion
   H2O [cytoplasm] + GTP [cytoplasm] + PAS_chr4_0598_COP_coated [cytoplasm] → H+ [cytoplasm] + Phosphate [cytoplasm] + GDP [cytoplasm] + PAS_chr4_0598 [Golgi]

4812. PAS chr4 0598 mature GLER COPI formation Arf1p Gea2p Rer1p Erd2p Cop1p Sec26p Sec27p Sec21p Ret2p Sec28p Ret3p
   2 H2O [cytoplasm] + 2 GTP [cytoplasm] + PAS_chr4_0598_mature [Golgi] → 2 H+ [cytoplasm] + 2 Phosphate [cytoplasm] + 2 GDP [cytoplasm] + PAS_chr4_0598_mature_COPI_G1 [cytoplasm]

4813. PAS chr4 0598 mature GLER COPI uncoating and fission Rer1p Ret2p Cop1p Sec27p Sec21p Bet1p
   PAS_chr4_0598_mature_COPI_G1 [cytoplasm] → PAS_chr4_0598_mature [endoplasmic reticulum]

4814. PAS_chr4_0610_Post_translation_PSTA_sec_BIP_NEFS_complex
   8 H2O [cytoplasm] + 8 ATP [cytoplasm] + PAS_chr4_0610_translocate_3 [cytoplasm] → 8 H+ [cytoplasm] + 8 Phosphate [cytoplasm] + 8 ADP [cytoplasm] + PAS_chr4_0610 [endoplasmic reticulum]

4815. PAS_chr4_0610_Signal peptidase
   H2O [cytoplasm] + PAS_chr4_0610_translocate_3 [cytoplasm] → PAS_chr4_0610 [endoplasmic reticulum] + PAS_chr4_0610_sp [endoplasmic reticulum]

4816. PAS_chr4_0610_export sp to cytosol
   PAS_chr4_0610_sp [endoplasmic reticulum] → PAS_chr4_0610_sp [cytoplasm]

4817. PAS chr4 0610 GPI G6 ERADM sec Sbh1p Sss1p Ssh1p Cdc48p Ubx2p Ufd1p Npl4p complex
   8 Ubiquitin_for_Transfer [cytoplasm] + PAS_chr4_0610_GPI_G6_misf_G5 [endoplasmic reticulum] → 8 Ubiquitin [cytoplasm] + PAS_chr4_0610_GPI_G6_misf_G6 [cytoplasm]

4818. PAS_chr4_0610_GPI_G6_COPII_GPI_ERGLB_Sec13p_Sec31p_Sec16p_Sed4p_Sec5p_Sec17p COPII formation
   PAS_chr4_0610_GPI_G6_GPI_G1_COP [endoplasmic reticulum] → PAS_chr4_0610_GPI_G6_GPI_G2_COP [cytoplasm]

4819. PAS_chr4_0610_GPI_G6_COPII_GPI_ERGLB_Ypt1p_Uso1p_Bet3p_Bet5p_Trs20p_Trs23p_Trs31p_Trs33p_complex COPII fusion
   H2O [cytoplasm] + GTP [cytoplasm] + PAS_chr4_0610_GPI_G6_GPI_G2_COP [cytoplasm] → H+ [cytoplasm] + Phosphate [cytoplasm] + GDP [cytoplasm] + PAS_chr4_0610_GPI_G6 [Golgi]

4820. PAS chr4 0610 GPI G6 mature GLER COPI formation Arf1p Gea2p Rer1p Erd2p Cop1p Sec26p Sec27p Sec21p Ret2p Sec28p Ret3p
   2 H2O [cytoplasm] + 2 GTP [cytoplasm] + PAS_chr4_0610_GPI_G6_mature [Golgi] → 2 H+ [cytoplasm] + 2 Phosphate [cytoplasm] + 2 GDP [cytoplasm] + PAS_chr4_0610_GPI_G6_mature_COPI_G1 [cytoplasm]

4821. PAS chr4 0610 GPI G6 mature GLER COPI uncoating and fission Rer1p Ret2p Cop1p Sec27p Sec21p Bet1p
   PAS_chr4_0610_GPI_G6_mature_COPI_G1 [cytoplasm] → PAS_chr4_0610_mature [endoplasmic reticulum]

4822. PAS_chr4_0610_GPI_G6_mature_GLER3_final demand
   PAS_chr4_0610_mature [endoplasmic reticulum] → PAS_chr4_0610_folding [endoplasmic reticulum membrane]

4823. PAS_chr4_0621_Post_translation_PSTA_sec_BIP_NEFS_complex
   20 H2O [cytoplasm] + 20 ATP [cytoplasm] + PAS_chr4_0621_translocate_3 [cytoplasm] → 20 H+ [cytoplasm] + 20 Phosphate [cytoplasm] + 20 ADP [cytoplasm] + PAS_chr4_0621 [endoplasmic reticulum]

4824. PAS_chr4_0621_Signal peptidase
   H2O [cytoplasm] + PAS_chr4_0621_translocate_3 [cytoplasm] → PAS_chr4_0621 [endoplasmic reticulum] + PAS_chr4_0621_sp [endoplasmic reticulum]

4825. PAS_chr4_0621_export sp to cytosol
   PAS_chr4_0621_sp [endoplasmic reticulum] → PAS_chr4_0621_sp [cytoplasm]

4826. PAS_chr4_0621_M9_Survaliancecplx formation of misfoled protein_Yos9p_Hrd1p_Hrd3p
   8 Ubiquitin_for_Transfer [cytoplasm] + PAS_chr4_0621_M9_misf_G5 [endoplasmic reticulum] → 8 Ubiquitin [cytoplasm] + PAS_chr4_0621_M9_misf_G6 [cytoplasm]

4827. PAS chr4 0621 M9 ERAD sec Dsk2p Rad23p Png1p Uba1p complex
   PAS_chr4_0621_M9_misf_G6 [cytoplasm] → 6 N-Acetyl-D-glucosamine 1-phosphate [cytoplasm] + 21 D-Mannose [endoplasmic reticulum] + PAS_chr4_0621_misfolding [cytoplasm]

4828. PAS_chr4_0621_M8_COPII_common_ERGLA_Sec12p_Sar1p_Sec23p_Sec24p_Erv29p COPII formation
   PAS_chr4_0621_M8_COP_coated [endoplasmic reticulum] → PAS_chr4_0621_M8_COP_coated [cytoplasm]

4829. PAS_chr4_0621_M8_COPII_common_ERGLA_Ypt1p_Uso1p_Bet3p_Bet5p_Trs20p_Trs23p_Trs31p_Trs33p COPII fusion
   H2O [cytoplasm] + GTP [cytoplasm] + PAS_chr4_0621_M8_COP_coated [cytoplasm] → H+ [cytoplasm] + Phosphate [cytoplasm] + GDP [cytoplasm] + PAS_chr4_0621_M8 [Golgi]

4830. PAS chr4 0621 M8 GNG G4 mature HDSVI Arf1p Pep12p Swa2p Chc1p Clc1p Apl4p Apl2p Apm1p Aps1p
   H2O [cytoplasm] + GTP [cytoplasm] + PAS_chr4_0621_M8_GNG_G4_mature [Golgi] → H+ [cytoplasm] + Phosphate [cytoplasm] + GDP [cytoplasm] + PAS_chr4_0621_M8_GNG_G4_mature [cell envelope]

4831. PAS chr4 0621 M8 GNG G4 mature HDSVII Vps1p Chc1p Clc1p
   H2O [cytoplasm] + GTP [cytoplasm] + PAS_chr4_0621_M8_GNG_G4_mature [cell envelope] → H+ [cytoplasm] + Phosphate [cytoplasm] + GDP [cytoplasm] + PAS_chr4_0621_folding [extracellular]

4832. MAOX_no_2_fwd_complex_formation
   PAS_chr4_0621_folding [extracellular] → MAOX_no_2_fwd_complex [cytoplasm]

4833. 13DAMPPO_no_2_fwd_complex_formation
   PAS_chr4_0621_folding [extracellular] → 13DAMPPO_no_2_fwd_complex [cytoplasm]

4834. PAOX_no_2_fwd_complex_formation
   PAS_chr4_0621_folding [extracellular] → PAOX_no_2_fwd_complex [cytoplasm]

4835. Importing PAS_chr4_0645 into m
   PAS_chr4_0645_peptide [cytoplasm] → PAS_chr4_0645_peptide [mitochondrion]

4836. export PAS_chr4_0645 subunit from m
   PAS_chr4_0645_subunit [mitochondrion] → PAS_chr4_0645_subunit [cytoplasm]

4837. PAS_chr4_0652_Post_translation_PSTA_sec_BIP_NEFS_complex
   6 H2O [cytoplasm] + 6 ATP [cytoplasm] + PAS_chr4_0652_translocate_3 [cytoplasm] → 6 H+ [cytoplasm] + 6 Phosphate [cytoplasm] + 6 ADP [cytoplasm] + PAS_chr4_0652 [endoplasmic reticulum]

4838. PAS_chr4_0652_Signal peptidase
   H2O [cytoplasm] + PAS_chr4_0652_translocate_3 [cytoplasm] → PAS_chr4_0652 [endoplasmic reticulum] + PAS_chr4_0652_sp [endoplasmic reticulum]

4839. PAS_chr4_0652_export sp to cytosol
   PAS_chr4_0652_sp [endoplasmic reticulum] → PAS_chr4_0652_sp [cytoplasm]

4840. PAS chr4 0652 OG M1 M9 ERADM sec Sbh1p Sss1p Ssh1p Cdc48p Ubx2p Ufd1p Npl4p complex
   8 Ubiquitin_for_Transfer [cytoplasm] + PAS_chr4_0652_OG_M1_M9_misf_G5 [endoplasmic reticulum] → 8 Ubiquitin [cytoplasm] + PAS_chr4_0652_OG_M1_M9_misf_G6 [cytoplasm]

4841. PAS chr4 0652 OG M1 M9 ERAD sec Dsk2p Rad23p Png1p Uba1p complex
   PAS_chr4_0652_OG_M1_M9_misf_G6 [cytoplasm] → 2 N-Acetyl-D-glucosamine 1-phosphate [cytoplasm] + 8 D-Mannose [endoplasmic reticulum] + PAS_chr4_0652_misfolding [cytoplasm]

4842. PAS_chr4_0652_OG_M1_M8_COPII_common_ERGLA_Sec12p_Sar1p_Sec23p_Sec24p_Erv29p COPII formation
   PAS_chr4_0652_OG_M1_M8_COP_coated [endoplasmic reticulum] → PAS_chr4_0652_OG_M1_M8_COP_coated [cytoplasm]

4843. PAS_chr4_0652_OG_M1_M8_COPII_common_ERGLA_Ypt1p_Uso1p_bug1p_Bet3p_Bet5p_Trs20p_Trs23p_Trs31p_Trs33p COPII fusion
   H2O [cytoplasm] + GTP [cytoplasm] + PAS_chr4_0652_OG_M1_M8_COP_coated [cytoplasm] → H+ [cytoplasm] + Phosphate [cytoplasm] + GDP [cytoplasm] + PAS_chr4_0652_OG_M1_M8 [Golgi]

4844. PAS chr4 0652 OG M1 M8 GNG G4 GOG G1 mature GLER COPI formation Arf1p Gea2p Rer1p Erd2p Cop1p Sec26p Sec27p Sec21p Ret2p Sec28p Ret3p
   2 H2O [cytoplasm] + 2 GTP [cytoplasm] + PAS_chr4_0652_OG_M1_M8_GNG_G4_GOG_G1_mature [Golgi] → 2 H+ [cytoplasm] + 2 Phosphate [cytoplasm] + 2 GDP [cytoplasm] + PAS_chr4_0652_OG_M1_M8_GNG_G4_GOG_G1_mature_COPI_G1 [cytoplasm]

4845. PAS chr4 0652 OG M1 M8 GNG G4 GOG G1 mature GLER COPI uncoating and fission Rer1p Ret2p Cop1p Sec27p Sec21p Bet1p
   PAS_chr4_0652_OG_M1_M8_GNG_G4_GOG_G1_mature_COPI_G1 [cytoplasm] → PAS_chr4_0652_mature [endoplasmic reticulum]

4846. PAS_chr4_0652_OG_M1_M8_GNG_G4_GOG_G1_mature_GLER3_final demand
   PAS_chr4_0652_mature [endoplasmic reticulum] → PAS_chr4_0652_folding [endoplasmic reticulum membrane]

4847. H6ET3er_no_2_fwd_complex_formation
   PAS_chr4_0652_folding [endoplasmic reticulum membrane] → H6ET3er_no_2_fwd_complex [cytoplasm]

4848. PAS_chr4_0662_Post_translation_PSTA_sec_BIP_NEFS_complex
   32 H2O [cytoplasm] + 32 ATP [cytoplasm] + PAS_chr4_0662_translocate_3 [cytoplasm] → 32 H+ [cytoplasm] + 32 Phosphate [cytoplasm] + 32 ADP [cytoplasm] + PAS_chr4_0662 [endoplasmic reticulum]

4849. PAS_chr4_0662_Signal peptidase
   H2O [cytoplasm] + PAS_chr4_0662_translocate_3 [cytoplasm] → PAS_chr4_0662 [endoplasmic reticulum] + PAS_chr4_0662_sp [endoplasmic reticulum]

4850. PAS_chr4_0662_export sp to cytosol
   PAS_chr4_0662_sp [endoplasmic reticulum] → PAS_chr4_0662_sp [cytoplasm]

4851. PAS_chr4_0662_OG_M1_M9_Survaliancecplx formation of misfoled protein_Yos9p_Hrd1p_Hrd3p
   8 Ubiquitin_for_Transfer [cytoplasm] + PAS_chr4_0662_OG_M1_M9_misf_G5 [endoplasmic reticulum] → 8 Ubiquitin [cytoplasm] + PAS_chr4_0662_OG_M1_M9_misf_G6 [cytoplasm]

4852. PAS chr4 0662 OG M1 M9 ERAD sec Dsk2p Rad23p Png1p Uba1p complex
   PAS_chr4_0662_OG_M1_M9_misf_G6 [cytoplasm] → 2 N-Acetyl-D-glucosamine 1-phosphate [cytoplasm] + 8 D-Mannose [endoplasmic reticulum] + PAS_chr4_0662_misfolding [cytoplasm]

4853. PAS_chr4_0662_OG_M1_M8_COPII_common_ERGLA_Sec12p_Sar1p_Sec23p_Sec24p_Erv29p COPII formation
   PAS_chr4_0662_OG_M1_M8_COP_coated [endoplasmic reticulum] → PAS_chr4_0662_OG_M1_M8_COP_coated [cytoplasm]

4854. PAS_chr4_0662_OG_M1_M8_COPII_common_ERGLA_Ypt1p_Uso1p_bug1p_Bet3p_Bet5p_Trs20p_Trs23p_Trs31p_Trs33p COPII fusion
   H2O [cytoplasm] + GTP [cytoplasm] + PAS_chr4_0662_OG_M1_M8_COP_coated [cytoplasm] → H+ [cytoplasm] + Phosphate [cytoplasm] + GDP [cytoplasm] + PAS_chr4_0662_OG_M1_M8 [Golgi]

4855. PAS chr4 0662 OG M1 M8 GNG G4 GOG G1 mature LDSV Arf1p Sec3p Sec5p Sec6p Sec8p Sec10p Sec15p Exo70p Exo84p Sec4p Chc1p Clc1p
   H2O [cytoplasm] + GTP [cytoplasm] + PAS_chr4_0662_OG_M1_M8_GNG_G4_GOG_G1_mature [Golgi] → H+ [cytoplasm] + Phosphate [cytoplasm] + GDP [cytoplasm] + PAS_chr4_0662_folding [cell envelope]

4856. NTP1g_no_2_fwd_complex_formation
   PAS_chr4_0662_folding [cell envelope] → NTP1g_no_2_fwd_complex [cytoplasm]

4857. Importing PAS_chr4_0674 into vm
   PAS_chr4_0674_peptide [cytoplasm] → PAS_chr4_0674_peptide [vacuolar membrane]

4858. export PAS_chr4_0674 subunit from vm
   PAS_chr4_0674_subunit [vacuolar membrane] → PAS_chr4_0674_subunit [cytoplasm]

4859. Importing PAS_chr4_0688 into m
   PAS_chr4_0688_peptide [cytoplasm] → PAS_chr4_0688_peptide [mitochondrion]

4860. export PAS_chr4_0688 subunit from m
   PAS_chr4_0688_subunit [mitochondrion] → PAS_chr4_0688_subunit [cytoplasm]

4861. Importing PAS_chr4_0691 into m
   PAS_chr4_0691_peptide [cytoplasm] → PAS_chr4_0691_peptide [mitochondrion]

4862. export PAS_chr4_0691 subunit from m
   PAS_chr4_0691_subunit [mitochondrion] → PAS_chr4_0691_subunit [cytoplasm]

4863. PAS_chr4_0692 Signal peptidase
   H2O [cytoplasm] + PAS_chr4_0692_translocate_3 [cytoplasm] → PAS_chr4_0692 [endoplasmic reticulum] + PAS_chr4_0692_sp [endoplasmic reticulum]

4864. PAS_chr4_0692_export sp to cytosol
   PAS_chr4_0692_sp [endoplasmic reticulum] → PAS_chr4_0692_sp [cytoplasm]

4865. PAS_chr4_0692_M9_Survaliancecplx formation of misfoled protein_Yos9p_Hrd1p_Hrd3p
   8 Ubiquitin_for_Transfer [cytoplasm] + PAS_chr4_0692_M9_misf_G5 [endoplasmic reticulum] → 8 Ubiquitin [cytoplasm] + PAS_chr4_0692_M9_misf_G6 [cytoplasm]

4866. PAS chr4 0692 M9 ERAD sec Dsk2p Rad23p Png1p Uba1p complex
   PAS_chr4_0692_M9_misf_G6 [cytoplasm] → 4 N-Acetyl-D-glucosamine 1-phosphate [cytoplasm] + 14 D-Mannose [endoplasmic reticulum] + PAS_chr4_0692_misfolding [cytoplasm]

4867. PAS_chr4_0692_M8_COPII_common_ERGLA_Sec12p_Sar1p_Sec23p_Sec24p_Erv29p COPII formation
   PAS_chr4_0692_M8_COP_coated [endoplasmic reticulum] → PAS_chr4_0692_M8_COP_coated [cytoplasm]

4868. PAS_chr4_0692_M8_COPII_common_ERGLA_Ypt1p_Uso1p_bug1p_Bet3p_Bet5p_Trs20p_Trs23p_Trs31p_Trs33p COPII fusion
   H2O [cytoplasm] + GTP [cytoplasm] + PAS_chr4_0692_M8_COP_coated [cytoplasm] → H+ [cytoplasm] + Phosphate [cytoplasm] + GDP [cytoplasm] + PAS_chr4_0692_M8 [Golgi]

4869. PAS chr4 0692 M8 GNG G4 mature LDSV Arf1p Sec3p Sec5p Sec6p Sec8p Sec10p Sec15p Exo70p Exo84p Sec4p Chc1p Clc1p
   H2O [cytoplasm] + GTP [cytoplasm] + PAS_chr4_0692_M8_GNG_G4_mature [Golgi] → H+ [cytoplasm] + Phosphate [cytoplasm] + GDP [cytoplasm] + PAS_chr4_0692_folding [cell envelope]

4870. 13BGHe_no_2_fwd_complex_formation
   PAS_chr4_0692_folding [cell envelope] → 13BGHe_no_2_fwd_complex [cytoplasm]

4871. 13BGH_no_3_fwd_complex_formation
   PAS_chr4_0692_folding [cell envelope] → 13BGH_no_3_fwd_complex [cytoplasm]

4872. Importing PAS_chr4_0697 into n
   PAS_chr4_0697_peptide [cytoplasm] → PAS_chr4_0697_peptide [nucleus]

4873. export PAS_chr4_0697 subunit from n
   PAS_chr4_0697_subunit [nucleus] → PAS_chr4_0697_subunit [cytoplasm]

4874. Importing PAS_chr4_0705 into m
   PAS_chr4_0705_peptide [cytoplasm] → PAS_chr4_0705_peptide [mitochondrion]

4875. export PAS_chr4_0705 subunit from m
   PAS_chr4_0705_subunit [mitochondrion] → PAS_chr4_0705_subunit [cytoplasm]

4876. PAS_chr4_0712_Post_translation_PSTA_sec_BIP_NEFS_complex
   12 H2O [cytoplasm] + 12 ATP [cytoplasm] + PAS_chr4_0712_translocate_3 [cytoplasm] → 12 H+ [cytoplasm] + 12 Phosphate [cytoplasm] + 12 ADP [cytoplasm] + PAS_chr4_0712 [endoplasmic reticulum]

4877. PAS_chr4_0712_Signal peptidase
   H2O [cytoplasm] + PAS_chr4_0712_translocate_3 [cytoplasm] → PAS_chr4_0712 [endoplasmic reticulum] + PAS_chr4_0712_sp [endoplasmic reticulum]

4878. PAS_chr4_0712_export sp to cytosol
   PAS_chr4_0712_sp [endoplasmic reticulum] → PAS_chr4_0712_sp [cytoplasm]

4879. PAS chr4 0712 OG M1 ERADM sec Sbh1p Sss1p Ssh1p Cdc48p Ubx2p Ufd1p Npl4p complex
   8 Ubiquitin_for_Transfer [cytoplasm] + PAS_chr4_0712_OG_M1_misf_G5 [endoplasmic reticulum] → 8 Ubiquitin [cytoplasm] + PAS_chr4_0712_OG_M1_misf_G6 [cytoplasm]

4880. PAS chr4 0712 OG M1 ERAD sec Dsk2p Rad23p Png1p Uba1p complex
   PAS_chr4_0712_OG_M1_misf_G6 [cytoplasm] → 2 D-Mannose [endoplasmic reticulum] + PAS_chr4_0712_misfolding [cytoplasm]

4881. PAS_chr4_0712_OG_M1_COPII_common_ERGLA_Sec12p_Sar1p_Sec23p_Sec24p_Erv29p COPII formation
   PAS_chr4_0712_OG_M1_COP_coated [endoplasmic reticulum] → PAS_chr4_0712_OG_M1_COP_coated [cytoplasm]

4882. PAS_chr4_0712_OG_M1_COPII_common_ERGLA_Ypt1p_Uso1p_bug1p_Bet3p_Bet5p_Trs20p_Trs23p_Trs31p_Trs33p COPII fusion
   H2O [cytoplasm] + GTP [cytoplasm] + PAS_chr4_0712_OG_M1_COP_coated [cytoplasm] → H+ [cytoplasm] + Phosphate [cytoplasm] + GDP [cytoplasm] + PAS_chr4_0712_OG_M1 [Golgi]

4883. PAS chr4 0712 OG M1 GOG G1 mature GLER COPI formation Arf1p Gea2p Rer1p Erd2p Cop1p Sec26p Sec27p Sec21p Ret2p Sec28p Ret3p
   2 H2O [cytoplasm] + 2 GTP [cytoplasm] + PAS_chr4_0712_OG_M1_GOG_G1_mature [Golgi] → 2 H+ [cytoplasm] + 2 Phosphate [cytoplasm] + 2 GDP [cytoplasm] + PAS_chr4_0712_OG_M1_GOG_G1_mature_COPI_G1 [cytoplasm]

4884. PAS chr4 0712 OG M1 GOG G1 mature GLER COPI uncoating and fission Rer1p Ret2p Cop1p Sec27p Sec21p Bet1p
   PAS_chr4_0712_OG_M1_GOG_G1_mature_COPI_G1 [cytoplasm] → PAS_chr4_0712_mature [endoplasmic reticulum]

4885. PAS_chr4_0712_OG_M1_GOG_G1_mature_GLER3_final demand
   PAS_chr4_0712_mature [endoplasmic reticulum] → PAS_chr4_0712_folding [endoplasmic reticulum membrane]

4886. DOLPMT1_no_1_fwd_complex_formation
   PAS_chr4_0712_folding [endoplasmic reticulum membrane] → DOLPMT1_no_1_fwd_complex [cytoplasm]

4887. PAS_chr4_0732_Post_translation_PSTA_sec_BIP_NEFS_complex
   29 H2O [cytoplasm] + 29 ATP [cytoplasm] + PAS_chr4_0732_translocate_3 [cytoplasm] → 29 H+ [cytoplasm] + 29 Phosphate [cytoplasm] + 29 ADP [cytoplasm] + PAS_chr4_0732 [endoplasmic reticulum]

4888. PAS_chr4_0732_Signal peptidase
   H2O [cytoplasm] + PAS_chr4_0732_translocate_3 [cytoplasm] → PAS_chr4_0732 [endoplasmic reticulum] + PAS_chr4_0732_sp [endoplasmic reticulum]

4889. PAS_chr4_0732_export sp to cytosol
   PAS_chr4_0732_sp [endoplasmic reticulum] → PAS_chr4_0732_sp [cytoplasm]

4890. PAS_chr4_0732_M9_Survaliancecplx formation of misfoled protein_Yos9p_Hrd1p_Hrd3p
   8 Ubiquitin_for_Transfer [cytoplasm] + PAS_chr4_0732_M9_misf_G5 [endoplasmic reticulum] → 8 Ubiquitin [cytoplasm] + PAS_chr4_0732_M9_misf_G6 [cytoplasm]

4891. PAS chr4 0732 M9 ERAD sec Dsk2p Rad23p Png1p Uba1p complex
   PAS_chr4_0732_M9_misf_G6 [cytoplasm] → 2 N-Acetyl-D-glucosamine 1-phosphate [cytoplasm] + 7 D-Mannose [endoplasmic reticulum] + PAS_chr4_0732_misfolding [cytoplasm]

4892. PAS_chr4_0732_M8_COPII_common_ERGLA_Sec12p_Sar1p_Sec23p_Sec24p_Erv29p COPII formation
   PAS_chr4_0732_M8_COP_coated [endoplasmic reticulum] → PAS_chr4_0732_M8_COP_coated [cytoplasm]

4893. PAS_chr4_0732_M8_COPII_common_ERGLA_Ypt1p_Uso1p_bug1p_Bet3p_Bet5p_Trs20p_Trs23p_Trs31p_Trs33p COPII fusion
   H2O [cytoplasm] + GTP [cytoplasm] + PAS_chr4_0732_M8_COP_coated [cytoplasm] → H+ [cytoplasm] + Phosphate [cytoplasm] + GDP [cytoplasm] + PAS_chr4_0732_M8 [Golgi]

4894. PAS chr4 0732 M8 GNG G4 mature transportFromGolgiToOthercompartment
   PAS_chr4_0732_M8_GNG_G4_mature [Golgi] → PAS_chr4_0732_folding [Golgi membrane]

4895. NTP1_no_25_fwd_complex_formation
   PAS_chr4_0419_folding [nucleus] + PAS_chr4_0732_folding [Golgi membrane] → NTP1_no_25_fwd_complex [cytoplasm]

4896. Importing PAS_chr4_0733 into m
   PAS_chr4_0733_peptide [cytoplasm] → PAS_chr4_0733_peptide [mitochondrion]

4897. export PAS_chr4_0733 subunit from m
   PAS_chr4_0733_subunit [mitochondrion] → PAS_chr4_0733_subunit [cytoplasm]

4898. Importing PAS_chr4_0735 into n
   PAS_chr4_0735_peptide [cytoplasm] → PAS_chr4_0735_peptide [nucleus]

4899. export PAS_chr4_0735 subunit from n
   PAS_chr4_0735_subunit [nucleus] → PAS_chr4_0735_subunit [cytoplasm]

4900. PAS_chr4_0737_Post_translation_PSTA_sec_BIP_NEFS_complex
   8 H2O [cytoplasm] + 8 ATP [cytoplasm] + PAS_chr4_0737_translocate_3 [cytoplasm] → 8 H+ [cytoplasm] + 8 Phosphate [cytoplasm] + 8 ADP [cytoplasm] + PAS_chr4_0737 [endoplasmic reticulum]

4901. PAS_chr4_0737_Signal peptidase
   H2O [cytoplasm] + PAS_chr4_0737_translocate_3 [cytoplasm] → PAS_chr4_0737 [endoplasmic reticulum] + PAS_chr4_0737_sp [endoplasmic reticulum]

4902. PAS_chr4_0737_export sp to cytosol
   PAS_chr4_0737_sp [endoplasmic reticulum] → PAS_chr4_0737_sp [cytoplasm]

4903. PAS_chr4_0737_OG_M1_M9_Survaliancecplx formation of misfoled protein_Yos9p_Hrd1p_Hrd3p
   8 Ubiquitin_for_Transfer [cytoplasm] + PAS_chr4_0737_OG_M1_M9_misf_G5 [endoplasmic reticulum] → 8 Ubiquitin [cytoplasm] + PAS_chr4_0737_OG_M1_M9_misf_G6 [cytoplasm]

4904. PAS chr4 0737 OG M1 M9 ERAD sec Dsk2p Rad23p Png1p Uba1p complex
   PAS_chr4_0737_OG_M1_M9_misf_G6 [cytoplasm] → 2 N-Acetyl-D-glucosamine 1-phosphate [cytoplasm] + 8 D-Mannose [endoplasmic reticulum] + PAS_chr4_0737_misfolding [cytoplasm]

4905. PAS_chr4_0737_OG_M1_M8_COPII_common_ERGLA_Sec12p_Sar1p_Sec23p_Sec24p_Erv29p COPII formation
   PAS_chr4_0737_OG_M1_M8_COP_coated [endoplasmic reticulum] → PAS_chr4_0737_OG_M1_M8_COP_coated [cytoplasm]

4906. PAS_chr4_0737_OG_M1_M8_COPII_common_ERGLA_Ypt1p_Uso1p_bug1p_Bet3p_Bet5p_Trs20p_Trs23p_Trs31p_Trs33p COPII fusion
   H2O [cytoplasm] + GTP [cytoplasm] + PAS_chr4_0737_OG_M1_M8_COP_coated [cytoplasm] → H+ [cytoplasm] + Phosphate [cytoplasm] + GDP [cytoplasm] + PAS_chr4_0737_OG_M1_M8 [Golgi]

4907. PAS chr4 0737 OG M1 M8 GNG G4 GOG G1 mature transportFromGolgiToOthercompartment
   PAS_chr4_0737_OG_M1_M8_GNG_G4_GOG_G1_mature [Golgi] → PAS_chr4_0737_folding [mitochondrion]

4908. C22STDSx_no_3_fwd_complex_formation
   PAS_chr4_0737_folding [mitochondrion] → C22STDSx_no_3_fwd_complex [cytoplasm]

4909. LNS14DMx_no_3_fwd_complex_formation
   PAS_chr4_0737_folding [mitochondrion] → LNS14DMx_no_3_fwd_complex [cytoplasm]

4910. C24STRer_no_2_fwd_complex_formation
   PAS_chr4_0737_folding [mitochondrion] → C24STRer_no_2_fwd_complex [cytoplasm]

4911. SQLErx_no_3_fwd_complex_formation
   PAS_chr4_0737_folding [mitochondrion] → SQLErx_no_3_fwd_complex [cytoplasm]

4912. PAS_chr4_0743_Post_translation_PSTA_sec_BIP_NEFS_complex
   10 H2O [cytoplasm] + 10 ATP [cytoplasm] + PAS_chr4_0743_translocate_3 [cytoplasm] → 10 H+ [cytoplasm] + 10 Phosphate [cytoplasm] + 10 ADP [cytoplasm] + PAS_chr4_0743 [endoplasmic reticulum]

4913. PAS_chr4_0743_Signal peptidase
   H2O [cytoplasm] + PAS_chr4_0743_translocate_3 [cytoplasm] → PAS_chr4_0743 [endoplasmic reticulum] + PAS_chr4_0743_sp [endoplasmic reticulum]

4914. PAS_chr4_0743_export sp to cytosol
   PAS_chr4_0743_sp [endoplasmic reticulum] → PAS_chr4_0743_sp [cytoplasm]

4915. PAS chr4 0743 M9 ERADM sec Sbh1p Sss1p Ssh1p Cdc48p Ubx2p Ufd1p Npl4p complex
   8 Ubiquitin_for_Transfer [cytoplasm] + PAS_chr4_0743_M9_misf_G5 [endoplasmic reticulum] → 8 Ubiquitin [cytoplasm] + PAS_chr4_0743_M9_misf_G6 [cytoplasm]

4916. PAS chr4 0743 M9 ERAD sec Dsk2p Rad23p Png1p Uba1p complex
   PAS_chr4_0743_M9_misf_G6 [cytoplasm] → 4 N-Acetyl-D-glucosamine 1-phosphate [cytoplasm] + 14 D-Mannose [endoplasmic reticulum] + PAS_chr4_0743_misfolding [cytoplasm]

4917. PAS_chr4_0743_M8_COPII_common_ERGLA_Sec12p_Sar1p_Sec23p_Sec24p_Erv29p COPII formation
   PAS_chr4_0743_M8_COP_coated [endoplasmic reticulum] → PAS_chr4_0743_M8_COP_coated [cytoplasm]

4918. PAS_chr4_0743_M8_COPII_common_ERGLA_Ypt1p_Uso1p_bug1p_Bet3p_Bet5p_Trs20p_Trs23p_Trs31p_Trs33p COPII fusion
   H2O [cytoplasm] + GTP [cytoplasm] + PAS_chr4_0743_M8_COP_coated [cytoplasm] → H+ [cytoplasm] + Phosphate [cytoplasm] + GDP [cytoplasm] + PAS_chr4_0743_M8 [Golgi]

4919. PAS chr4 0743 M8 GNG G4 mature GLER COPI formation Arf1p Gea2p Rer1p Erd2p Cop1p Sec26p Sec27p Sec21p Ret2p Sec28p Ret3p
   2 H2O [cytoplasm] + 2 GTP [cytoplasm] + PAS_chr4_0743_M8_GNG_G4_mature [Golgi] → 2 H+ [cytoplasm] + 2 Phosphate [cytoplasm] + 2 GDP [cytoplasm] + PAS_chr4_0743_M8_GNG_G4_mature_COPI_G1 [cytoplasm]

4920. PAS chr4 0743 M8 GNG G4 mature GLER COPI uncoating and fission Rer1p Ret2p Cop1p Sec27p Sec21p Bet1p
   PAS_chr4_0743_M8_GNG_G4_mature_COPI_G1 [cytoplasm] → PAS_chr4_0743_mature [endoplasmic reticulum]

4921. PAS_chr4_0743_M8_GNG_G4_mature_GLER3_final demand
   PAS_chr4_0743_mature [endoplasmic reticulum] → PAS_chr4_0743_folding [endoplasmic reticulum membrane]

4922. DESAT18_10_no_2_fwd_complex_formation
   PAS_chr4_0743_folding [endoplasmic reticulum membrane] → DESAT18_10_no_2_fwd_complex [cytoplasm]

4923. Importing PAS_chr4_0744 into m
   PAS_chr4_0744_peptide [cytoplasm] → PAS_chr4_0744_peptide [mitochondrion]

4924. export PAS_chr4_0744 subunit from m
   PAS_chr4_0744_subunit [mitochondrion] → PAS_chr4_0744_subunit [cytoplasm]

4925. PAS_chr4_0777_Post_translation_PSTA_sec_BIP_NEFS_complex
   19 H2O [cytoplasm] + 19 ATP [cytoplasm] + PAS_chr4_0777_translocate_3 [cytoplasm] → 19 H+ [cytoplasm] + 19 Phosphate [cytoplasm] + 19 ADP [cytoplasm] + PAS_chr4_0777 [endoplasmic reticulum]

4926. PAS_chr4_0777_Signal peptidase
   H2O [cytoplasm] + PAS_chr4_0777_translocate_3 [cytoplasm] → PAS_chr4_0777 [endoplasmic reticulum] + PAS_chr4_0777_sp [endoplasmic reticulum]

4927. PAS_chr4_0777_export sp to cytosol
   PAS_chr4_0777_sp [endoplasmic reticulum] → PAS_chr4_0777_sp [cytoplasm]

4928. PAS chr4 0777 M9 ERADM sec Sbh1p Sss1p Ssh1p Cdc48p Ubx2p Ufd1p Npl4p complex
   8 Ubiquitin_for_Transfer [cytoplasm] + PAS_chr4_0777_M9_misf_G5 [endoplasmic reticulum] → 8 Ubiquitin [cytoplasm] + PAS_chr4_0777_M9_misf_G6 [cytoplasm]

4929. PAS chr4 0777 M9 ERAD sec Dsk2p Rad23p Png1p Uba1p complex
   PAS_chr4_0777_M9_misf_G6 [cytoplasm] → 4 N-Acetyl-D-glucosamine 1-phosphate [cytoplasm] + 14 D-Mannose [endoplasmic reticulum] + PAS_chr4_0777_misfolding [cytoplasm]

4930. PAS_chr4_0777_M8_COPII_common_ERGLA_Sec12p_Sar1p_Sec23p_Sec24p_Erv29p COPII formation
   PAS_chr4_0777_M8_COP_coated [endoplasmic reticulum] → PAS_chr4_0777_M8_COP_coated [cytoplasm]

4931. PAS_chr4_0777_M8_COPII_common_ERGLA_Ypt1p_Uso1p_bug1p_Bet3p_Bet5p_Trs20p_Trs23p_Trs31p_Trs33p COPII fusion
   H2O [cytoplasm] + GTP [cytoplasm] + PAS_chr4_0777_M8_COP_coated [cytoplasm] → H+ [cytoplasm] + Phosphate [cytoplasm] + GDP [cytoplasm] + PAS_chr4_0777_M8 [Golgi]

4932. PAS chr4 0777 M8 GNG G4 mature GLER COPI formation Arf1p Gea2p Rer1p Erd2p Cop1p Sec26p Sec27p Sec21p Ret2p Sec28p Ret3p
   2 H2O [cytoplasm] + 2 GTP [cytoplasm] + PAS_chr4_0777_M8_GNG_G4_mature [Golgi] → 2 H+ [cytoplasm] + 2 Phosphate [cytoplasm] + 2 GDP [cytoplasm] + PAS_chr4_0777_M8_GNG_G4_mature_COPI_G1 [cytoplasm]

4933. PAS chr4 0777 M8 GNG G4 mature GLER COPI uncoating and fission Rer1p Ret2p Cop1p Sec27p Sec21p Bet1p
   PAS_chr4_0777_M8_GNG_G4_mature_COPI_G1 [cytoplasm] → PAS_chr4_0777_mature [endoplasmic reticulum]

4934. PAS_chr4_0777_M8_GNG_G4_mature_GLER3_final demand
   PAS_chr4_0777_mature [endoplasmic reticulum] → PAS_chr4_0777_folding [endoplasmic reticulum membrane]

4935. OPMT1_no_3_fwd_complex_formation
   PAS_chr4_0777_folding [endoplasmic reticulum membrane] → OPMT1_no_3_fwd_complex [cytoplasm]

4936. OPMT2_no_3_fwd_complex_formation
   PAS_chr4_0777_folding [endoplasmic reticulum membrane] → OPMT2_no_3_fwd_complex [cytoplasm]

4937. dolpmmer_no_2_fwd_complex_formation
   PAS_chr4_0777_folding [endoplasmic reticulum membrane] → dolpmmer_no_2_fwd_complex [cytoplasm]

4938. OGLYCOS_no_3_fwd_complex_formation
   PAS_chr4_0777_folding [endoplasmic reticulum membrane] → OGLYCOS_no_3_fwd_complex [cytoplasm]

4939. OGLYCOS_no_3_rvs_complex_formation
   PAS_chr4_0777_folding [endoplasmic reticulum membrane] → OGLYCOS_no_3_rvs_complex [cytoplasm]

4940. PAS_chr4_0780_Post_translation_PSTA_sec_BIP_NEFS_complex
   7 H2O [cytoplasm] + 7 ATP [cytoplasm] + PAS_chr4_0780_translocate_3 [cytoplasm] → 7 H+ [cytoplasm] + 7 Phosphate [cytoplasm] + 7 ADP [cytoplasm] + PAS_chr4_0780 [endoplasmic reticulum]

4941. PAS_chr4_0780_Signal peptidase
   H2O [cytoplasm] + PAS_chr4_0780_translocate_3 [cytoplasm] → PAS_chr4_0780 [endoplasmic reticulum] + PAS_chr4_0780_sp [endoplasmic reticulum]

4942. PAS_chr4_0780_export sp to cytosol
   PAS_chr4_0780_sp [endoplasmic reticulum] → PAS_chr4_0780_sp [cytoplasm]

4943. PAS_chr4_0780_ERADM_sec_Sbh1p_Sss1p_Ssh1p_Cdc48p_Ubx2p_Ufd1p_Npl4p_complex
   8 Ubiquitin_for_Transfer [cytoplasm] + PAS_chr4_0780_misf_G5 [endoplasmic reticulum] → 8 Ubiquitin [cytoplasm] + PAS_chr4_0780_misf_G6 [cytoplasm]

4944. PAS_chr4_0780_COPII_common_ERGLA_Sec12p_Sar1p_Sec23p_Sec24p_Erv29p COPII formation
   PAS_chr4_0780_COP_coated [endoplasmic reticulum] → PAS_chr4_0780_COP_coated [cytoplasm]

4945. PAS_chr4_0780_COPII_common_ERGLA_Ypt1p_Uso1p_bug1p_Bet3p_Bet5p_Trs20p_Trs23p_Trs31p_Trs33p COPII fusion
   H2O [cytoplasm] + GTP [cytoplasm] + PAS_chr4_0780_COP_coated [cytoplasm] → H+ [cytoplasm] + Phosphate [cytoplasm] + GDP [cytoplasm] + PAS_chr4_0780 [Golgi]

4946. PAS chr4 0780 mature GLER COPI formation Arf1p Gea2p Rer1p Erd2p Cop1p Sec26p Sec27p Sec21p Ret2p Sec28p Ret3p
   2 H2O [cytoplasm] + 2 GTP [cytoplasm] + PAS_chr4_0780_mature [Golgi] → 2 H+ [cytoplasm] + 2 Phosphate [cytoplasm] + 2 GDP [cytoplasm] + PAS_chr4_0780_mature_COPI_G1 [cytoplasm]

4947. PAS chr4 0780 mature GLER COPI uncoating and fission Rer1p Ret2p Cop1p Sec27p Sec21p Bet1p
   PAS_chr4_0780_mature_COPI_G1 [cytoplasm] → PAS_chr4_0780_mature [endoplasmic reticulum]

4948. PAS_chr4_0780_mature_GLER3_final demand
   PAS_chr4_0780_mature [endoplasmic reticulum] → PAS_chr4_0780_folding [endoplasmic reticulum membrane]

4949. EAR100ym_no_1_fwd_complex_formation
   PAS_chr4_0780_folding [endoplasmic reticulum membrane] → EAR100ym_no_1_fwd_complex [cytoplasm]

4950. EAR100ym_no_1_rvs_complex_formation
   PAS_chr4_0780_folding [endoplasmic reticulum membrane] → EAR100ym_no_1_rvs_complex [cytoplasm]

4951. EAR120ym_no_1_fwd_complex_formation
   PAS_chr4_0780_folding [endoplasmic reticulum membrane] → EAR120ym_no_1_fwd_complex [cytoplasm]

4952. EAR120ym_no_1_rvs_complex_formation
   PAS_chr4_0780_folding [endoplasmic reticulum membrane] → EAR120ym_no_1_rvs_complex [cytoplasm]

4953. EAR140ym_no_1_fwd_complex_formation
   PAS_chr4_0780_folding [endoplasmic reticulum membrane] → EAR140ym_no_1_fwd_complex [cytoplasm]

4954. EAR140ym_no_1_rvs_complex_formation
   PAS_chr4_0780_folding [endoplasmic reticulum membrane] → EAR140ym_no_1_rvs_complex [cytoplasm]

4955. EAR160ym_no_1_fwd_complex_formation
   PAS_chr4_0780_folding [endoplasmic reticulum membrane] → EAR160ym_no_1_fwd_complex [cytoplasm]

4956. EAR160ym_no_1_rvs_complex_formation
   PAS_chr4_0780_folding [endoplasmic reticulum membrane] → EAR160ym_no_1_rvs_complex [cytoplasm]

4957. EAR180xm_no_1_fwd_complex_formation
   PAS_chr4_0780_folding [endoplasmic reticulum membrane] → EAR180xm_no_1_fwd_complex [cytoplasm]

4958. EAR180xm_no_1_rvs_complex_formation
   PAS_chr4_0780_folding [endoplasmic reticulum membrane] → EAR180xm_no_1_rvs_complex [cytoplasm]

4959. EAR40ym_no_1_fwd_complex_formation
   PAS_chr4_0780_folding [endoplasmic reticulum membrane] → EAR40ym_no_1_fwd_complex [cytoplasm]

4960. EAR40ym_no_1_rvs_complex_formation
   PAS_chr4_0780_folding [endoplasmic reticulum membrane] → EAR40ym_no_1_rvs_complex [cytoplasm]

4961. EAR60ym_no_1_fwd_complex_formation
   PAS_chr4_0780_folding [endoplasmic reticulum membrane] → EAR60ym_no_1_fwd_complex [cytoplasm]

4962. EAR60ym_no_1_rvs_complex_formation
   PAS_chr4_0780_folding [endoplasmic reticulum membrane] → EAR60ym_no_1_rvs_complex [cytoplasm]

4963. EAR80ym_no_1_fwd_complex_formation
   PAS_chr4_0780_folding [endoplasmic reticulum membrane] → EAR80ym_no_1_fwd_complex [cytoplasm]

4964. EAR80ym_no_1_rvs_complex_formation
   PAS_chr4_0780_folding [endoplasmic reticulum membrane] → EAR80ym_no_1_rvs_complex [cytoplasm]

4965. FAE4_14_no_1_fwd_complex_formation
   PAS_chr4_0780_folding [endoplasmic reticulum membrane] → FAE4_14_no_1_fwd_complex [cytoplasm]

4966. FAE4_16_no_1_fwd_complex_formation
   PAS_chr4_0780_folding [endoplasmic reticulum membrane] → FAE4_16_no_1_fwd_complex [cytoplasm]

4967. FAE4_18_no_1_fwd_complex_formation
   PAS_chr4_0780_folding [endoplasmic reticulum membrane] → FAE4_18_no_1_fwd_complex [cytoplasm]

4968. FAE4_20_no_1_fwd_complex_formation
   PAS_chr4_0780_folding [endoplasmic reticulum membrane] → FAE4_20_no_1_fwd_complex [cytoplasm]

4969. FAE4_22_no_1_fwd_complex_formation
   PAS_chr4_0780_folding [endoplasmic reticulum membrane] → FAE4_22_no_1_fwd_complex [cytoplasm]

4970. FAE4_24_no_1_fwd_complex_formation
   PAS_chr4_0780_folding [endoplasmic reticulum membrane] → FAE4_24_no_1_fwd_complex [cytoplasm]

4971. FAE4_26_no_1_fwd_complex_formation
   PAS_chr4_0780_folding [endoplasmic reticulum membrane] → FAE4_26_no_1_fwd_complex [cytoplasm]

4972. PAS_chr4_0784_Post_translation_PSTA_sec_BIP_NEFS_complex
   8 H2O [cytoplasm] + 8 ATP [cytoplasm] + PAS_chr4_0784_translocate_3 [cytoplasm] → 8 H+ [cytoplasm] + 8 Phosphate [cytoplasm] + 8 ADP [cytoplasm] + PAS_chr4_0784 [endoplasmic reticulum]

4973. PAS_chr4_0784_Signal peptidase
   H2O [cytoplasm] + PAS_chr4_0784_translocate_3 [cytoplasm] → PAS_chr4_0784 [endoplasmic reticulum] + PAS_chr4_0784_sp [endoplasmic reticulum]

4974. PAS_chr4_0784_export sp to cytosol
   PAS_chr4_0784_sp [endoplasmic reticulum] → PAS_chr4_0784_sp [cytoplasm]

4975. PAS chr4 0784 M9 ERADM sec Sbh1p Sss1p Ssh1p Cdc48p Ubx2p Ufd1p Npl4p complex
   8 Ubiquitin_for_Transfer [cytoplasm] + PAS_chr4_0784_M9_misf_G5 [endoplasmic reticulum] → 8 Ubiquitin [cytoplasm] + PAS_chr4_0784_M9_misf_G6 [cytoplasm]

4976. PAS chr4 0784 M9 ERAD sec Dsk2p Rad23p Png1p Uba1p complex
   PAS_chr4_0784_M9_misf_G6 [cytoplasm] → 2 N-Acetyl-D-glucosamine 1-phosphate [cytoplasm] + 7 D-Mannose [endoplasmic reticulum] + PAS_chr4_0784_misfolding [cytoplasm]

4977. PAS_chr4_0784_M8_COPII_common_ERGLA_Sec12p_Sar1p_Sec23p_Sec24p_Erv29p COPII formation
   PAS_chr4_0784_M8_COP_coated [endoplasmic reticulum] → PAS_chr4_0784_M8_COP_coated [cytoplasm]

4978. PAS_chr4_0784_M8_COPII_common_ERGLA_Ypt1p_Uso1p_bug1p_Bet3p_Bet5p_Trs20p_Trs23p_Trs31p_Trs33p COPII fusion
   H2O [cytoplasm] + GTP [cytoplasm] + PAS_chr4_0784_M8_COP_coated [cytoplasm] → H+ [cytoplasm] + Phosphate [cytoplasm] + GDP [cytoplasm] + PAS_chr4_0784_M8 [Golgi]

4979. PAS chr4 0784 M8 GNG G4 mature GLER COPI formation Arf1p Gea2p Rer1p Erd2p Cop1p Sec26p Sec27p Sec21p Ret2p Sec28p Ret3p
   2 H2O [cytoplasm] + 2 GTP [cytoplasm] + PAS_chr4_0784_M8_GNG_G4_mature [Golgi] → 2 H+ [cytoplasm] + 2 Phosphate [cytoplasm] + 2 GDP [cytoplasm] + PAS_chr4_0784_M8_GNG_G4_mature_COPI_G1 [cytoplasm]

4980. PAS chr4 0784 M8 GNG G4 mature GLER COPI uncoating and fission Rer1p Ret2p Cop1p Sec27p Sec21p Bet1p
   PAS_chr4_0784_M8_GNG_G4_mature_COPI_G1 [cytoplasm] → PAS_chr4_0784_mature [endoplasmic reticulum]

4981. PAS_chr4_0784_M8_GNG_G4_mature_GLER3_final demand
   PAS_chr4_0784_mature [endoplasmic reticulum] → PAS_chr4_0784_folding [endoplasmic reticulum membrane]

4982. GLYCt_no_3_fwd_complex_formation
   PAS_chr4_0784_folding [endoplasmic reticulum membrane] → GLYCt_no_3_fwd_complex [cytoplasm]

4983. GLYCt_no_3_rvs_complex_formation
   PAS_chr4_0784_folding [endoplasmic reticulum membrane] → GLYCt_no_3_rvs_complex [cytoplasm]

4984. Importing PAS_chr4_0788 into m
   PAS_chr4_0788_peptide [cytoplasm] → PAS_chr4_0788_peptide [mitochondrion]

4985. export PAS_chr4_0788 subunit from m
   PAS_chr4_0788_subunit [mitochondrion] → PAS_chr4_0788_subunit [cytoplasm]

4986. Importing PAS_chr4_0795 into m
   PAS_chr4_0795_peptide [cytoplasm] → PAS_chr4_0795_peptide [mitochondrion]

4987. export PAS_chr4_0795 subunit from m
   PAS_chr4_0795_subunit [mitochondrion] → PAS_chr4_0795_subunit [cytoplasm]

4988. PAS_chr4_0806 Signal peptidase
   H2O [cytoplasm] + PAS_chr4_0806_translocate_3 [cytoplasm] → PAS_chr4_0806 [endoplasmic reticulum] + PAS_chr4_0806_sp [endoplasmic reticulum]

4989. PAS_chr4_0806_export sp to cytosol
   PAS_chr4_0806_sp [endoplasmic reticulum] → PAS_chr4_0806_sp [cytoplasm]

4990. PAS_chr4_0806_M9_Survaliancecplx formation of misfoled protein_Yos9p_Hrd1p_Hrd3p
   8 Ubiquitin_for_Transfer [cytoplasm] + PAS_chr4_0806_M9_misf_G5 [endoplasmic reticulum] → 8 Ubiquitin [cytoplasm] + PAS_chr4_0806_M9_misf_G6 [cytoplasm]

4991. PAS chr4 0806 M9 ERAD sec Dsk2p Rad23p Png1p Uba1p complex
   PAS_chr4_0806_M9_misf_G6 [cytoplasm] → 4 N-Acetyl-D-glucosamine 1-phosphate [cytoplasm] + 14 D-Mannose [endoplasmic reticulum] + PAS_chr4_0806_misfolding [cytoplasm]

4992. PAS_chr4_0806_M8_COPII_common_ERGLA_Sec12p_Sar1p_Sec23p_Sec24p_Erv29p COPII formation
   PAS_chr4_0806_M8_COP_coated [endoplasmic reticulum] → PAS_chr4_0806_M8_COP_coated [cytoplasm]

4993. PAS_chr4_0806_M8_COPII_common_ERGLA_Ypt1p_Uso1p_Bet3p_Bet5p_Trs20p_Trs23p_Trs31p_Trs33p COPII fusion
   H2O [cytoplasm] + GTP [cytoplasm] + PAS_chr4_0806_M8_COP_coated [cytoplasm] → H+ [cytoplasm] + Phosphate [cytoplasm] + GDP [cytoplasm] + PAS_chr4_0806_M8 [Golgi]

4994. PAS chr4 0806 M8 GNG G4 mature GLER COPI formation Arf1p Gea2p Rer1p Erd2p Cop1p Sec26p Sec27p Sec21p Ret2p Sec28p Ret3p
   2 H2O [cytoplasm] + 2 GTP [cytoplasm] + PAS_chr4_0806_M8_GNG_G4_mature [Golgi] → 2 H+ [cytoplasm] + 2 Phosphate [cytoplasm] + 2 GDP [cytoplasm] + PAS_chr4_0806_M8_GNG_G4_mature_COPI_G1 [cytoplasm]

4995. PAS chr4 0806 M8 GNG G4 mature GLER COPI uncoating and fission Rer1p Ret2p Cop1p Sec27p Sec21p Bet1p
   PAS_chr4_0806_M8_GNG_G4_mature_COPI_G1 [cytoplasm] → PAS_chr4_0806_mature [endoplasmic reticulum]

4996. PAS_chr4_0806_M8_GNG_G4_mature_GLER3_final demand
   PAS_chr4_0806_mature [endoplasmic reticulum] → PAS_chr4_0806_folding [endoplasmic reticulum membrane]

4997. NFTYROX_no_1_fwd_complex_formation
   PAS_chr4_0806_folding [endoplasmic reticulum membrane] → NFTYROX_no_1_fwd_complex [cytoplasm]

4998. C22STDS_no_1_fwd_complex_formation
   PAS_chr4_0806_folding [endoplasmic reticulum membrane] → C22STDS_no_1_fwd_complex [cytoplasm]

4999. LNS14DM_no_3_fwd_complex_formation
   PAS_chr4_0806_folding [endoplasmic reticulum membrane] → LNS14DM_no_3_fwd_complex [cytoplasm]

5000. SQLEr_no_1_fwd_complex_formation
   PAS_chr4_0806_folding [endoplasmic reticulum membrane] → SQLEr_no_1_fwd_complex [cytoplasm]

5001. Importing PAS_chr4_0819 into m
   PAS_chr4_0819_peptide [cytoplasm] → PAS_chr4_0819_peptide [mitochondrion]

5002. export PAS_chr4_0819 subunit from m
   PAS_chr4_0819_subunit [mitochondrion] → PAS_chr4_0819_subunit [cytoplasm]

5003. Importing PAS_chr4_0821 into p
   PAS_chr4_0821_peptide [cytoplasm] → PAS_chr4_0821_peptide [peroxisome]

5004. export PAS_chr4_0821 subunit from p
   PAS_chr4_0821_subunit [peroxisome] → PAS_chr4_0821_subunit [cytoplasm]

5005. PAS_chr4_0830 Signal peptidase
   H2O [cytoplasm] + PAS_chr4_0830_translocate_3 [cytoplasm] → PAS_chr4_0830 [endoplasmic reticulum] + PAS_chr4_0830_sp [endoplasmic reticulum]

Subsystem: Transport